AGORA2 Cutibacterium acnes HL002PA2: Transport, extracellular (part 1 of 3)
Organism: Cutibacterium acnes HL002PA2
462 reactions and 117 genes.

- 1-hydroxy S-ibuprofen-glucuronide [extracellular space] => 1-hydroxy S-ibuprofen-glucuronide [cytosol]. Transport of D-Glucuronate (in),1-hydroxy S-ibuprofen-glucuronide, encoded by 765116.3.555_58.peg.
- 1-hydroxy S-ibuprofen [cytosol] => 1-hydroxy S-ibuprofen [extracellular space]. beta-glucuronidase reaction product export,1-hydroxy S-ibuprofen, no gene assigned.
- 1-OH-midazolam-glucuronide [extracellular space] => 1-OH-midazolam-glucuronide [cytosol]. transport of D-Glucuronate 1-OH-midazolam-glucuronide, encoded by 765116.3.555_58.peg.
- 1-OH-midazolam [cytosol] => 1-OH-midazolam [extracellular space]. beta-glucuronidase reaction product export 1-OH-midazolam, no gene assigned.
- 2-Demethylmenaquinone 8 [extracellular space] + ATP [cytosol] + Water [cytosol] => 2-Demethylmenaquinone 8 [cytosol] + ADP [cytosol] + proton [cytosol] + hydrogenphosphate [cytosol]. 2-Demethylmenaquinone 8 uptake via ABC transporter, no gene assigned.
- 2-hydroxy-atorvastatin-acyl-glucuronide [extracellular space] => 2-hydroxy-atorvastatin-acyl-glucuronide [cytosol]. transport of D-Glucuronate 2-hydroxy-atorvastatin-acyl-glucuronide, encoded by 765116.3.555_58.peg.
- 2-hydroxy-atorvastatin-acid / ortho-hydroxy-atorvastatin acid [cytosol] => 2-hydroxy-atorvastatin-acid / ortho-hydroxy-atorvastatin acid [extracellular space]. beta-glucuronidase reaction product export 2-hydroxy-atorvastatin-acid / ortho-hydroxy-atorvastatin acid, no gene assigned.
- 2-hydroxy-atorvastatin-lactone-glucuronide [extracellular space] => 2-hydroxy-atorvastatin-lactone-glucuronide [cytosol]. transport of D-Glucuronate 2-hydroxy-atorvastatin-lactone-glucuronide, encoded by 765116.3.555_58.peg.
- 2-hydroxy-atorvastatin-lactone / ortho-hydroxy-atorvastatin lactone [cytosol] => 2-hydroxy-atorvastatin-lactone / ortho-hydroxy-atorvastatin lactone [extracellular space]. beta-glucuronidase reaction product export 2-hydroxy-atorvastatin-lactone / ortho-hydroxy-atorvastatin lactone, no gene assigned.
- 2-hydroxy S-ibuprofen-glucuronide [extracellular space] => 2-hydroxy S-ibuprofen-glucuronide [cytosol]. Transport of D-Glucuronate (in),2-hydroxy S-ibuprofen-glucuronide, encoded by 765116.3.555_58.peg.
- 2-hydroxy-S-ibuprofen [cytosol] => 2-hydroxy-S-ibuprofen [extracellular space]. beta-glucuronidase reaction product export,2-hydroxy-S-ibuprofen, no gene assigned.
- 2-Hydroxy Carbamazepine Glucuronide [extracellular space] => 2-Hydroxy Carbamazepine Glucuronide [cytosol]. transport of D-Glucuronate 2-Hydroxy Carbamazepine Glucuronide, encoded by 765116.3.555_58.peg.
- 2-Hydroxycarbamazepine [cytosol] => 2-Hydroxycarbamazepine [extracellular space]. beta-glucuronidase reaction product export 2-Hydroxycarbamazepine, no gene assigned.
- 2-Hydroxymetronidazole Glucuronide [extracellular space] => 2-Hydroxymetronidazole Glucuronide [cytosol]. transport of D-Glucuronate 2-Hydroxymetronidazole Glucuronide, encoded by 765116.3.555_58.peg.
- 2-Hydroxymetronidazole [cytosol] => 2-Hydroxymetronidazole [extracellular space]. beta-glucuronidase reaction product export 2-Hydroxymetronidazole, no gene assigned.
- 3-hydroxy S-ibuprofen-glucuronide [extracellular space] => 3-hydroxy S-ibuprofen-glucuronide [cytosol]. Transport of D-Glucuronate (in),3-hydroxy S-ibuprofen-glucuronide, encoded by 765116.3.555_58.peg.
- 3-hydroxy S-ibuprofen [cytosol] => 3-hydroxy S-ibuprofen [extracellular space]. beta-glucuronidase reaction product export,3-hydroxy S-ibuprofen, no gene assigned.
- 3-methoxy-acetaminophen [cytosol] => 3-methoxy-acetaminophen [extracellular space]. beta-glucuronidase reaction product export 3-methoxy-acetaminophen, no gene assigned.
- 3-Hydroxy Carbamazepine Glucuronide [extracellular space] => 3-Hydroxy Carbamazepine Glucuronide [cytosol]. transport of D-Glucuronate 3-Hydroxy Carbamazepine Glucuronide, encoded by 765116.3.555_58.peg.
- 3-Hydroxycarbamazepine [cytosol] => 3-Hydroxycarbamazepine [extracellular space]. beta-glucuronidase reaction product export 3-Hydroxycarbamazepine, no gene assigned.
- 3-Hydroxydesloratadine Glucuronide [extracellular space] => 3-Hydroxydesloratadine Glucuronide [cytosol]. transport of D-Glucuronate 3-Hydroxydesloratadine Glucuronide, encoded by 765116.3.555_58.peg.
- 3-Hydroxydesloratadine [cytosol] => 3-Hydroxydesloratadine [extracellular space]. beta-glucuronidase reaction product export 3-Hydroxydesloratadine, no gene assigned.
- 3-Hydroxy N-Desethylamiodarone Glucuronide (3-Hydroxy_MDEA_Glc) (M15) [extracellular space] => 3-Hydroxy N-Desethylamiodarone Glucuronide (3-Hydroxy_MDEA_Glc) (M15) [cytosol]. transport of D-Glucuronate 3-Hydroxy N-Desethylamiodarone Glucuronide (3-Hydroxy_MDEA_Glc) (M15), encoded by 765116.3.555_58.peg.
- 3-Hydroxy N-Desethylamiodarone (3-Hydroxy_MDEA) (M8) [cytosol] => 3-Hydroxy N-Desethylamiodarone (3-Hydroxy_MDEA) (M8) [extracellular space]. beta-glucuronidase reaction product export 3-Hydroxy N-Desethylamiodarone (3-Hydroxy_MDEA) (M8), no gene assigned.
- 3-Hydroxymorphinan O-Glucuronide [extracellular space] => 3-Hydroxymorphinan O-Glucuronide [cytosol]. transport of D-Glucuronate 3-Hydroxymorphinan O-Glucuronide, encoded by 765116.3.555_58.peg.
- 3-Hydroxymorphinan [cytosol] => 3-Hydroxymorphinan [extracellular space]. beta-glucuronidase reaction product export 3-Hydroxymorphinan, no gene assigned.
- 4-Dehydroxytempol 1-O-Glucuronide [extracellular space] => 4-Dehydroxytempol 1-O-Glucuronide [cytosol]. transport of D-Glucuronate 4-Dehydroxytempol 1-O-Glucuronide, encoded by 765116.3.555_58.peg.
- 4-Dehydroxytempol [cytosol] => 4-Dehydroxytempol [extracellular space]. beta-glucuronidase reaction product export 4-Dehydroxytempol, no gene assigned.
- 4-OH-midazolam-glucuronide [extracellular space] => 4-OH-midazolam-glucuronide [cytosol]. transport of D-Glucuronate 4-OH-midazolam-glucuronide, encoded by 765116.3.555_58.peg.
- 4-OH-midazolam [cytosol] => 4-OH-midazolam [extracellular space]. beta-glucuronidase reaction product export 4-OH-midazolam, no gene assigned.
- 4-Hydroxydiclofenac Glucuronide [extracellular space] => 4-Hydroxydiclofenac Glucuronide [cytosol]. transport of D-Glucuronate 4-Hydroxydiclofenac Glucuronide, encoded by 765116.3.555_58.peg.
- 4-Hydroxydiclofenac [cytosol] => 4-Hydroxydiclofenac [extracellular space]. beta-glucuronidase reaction product export 4-Hydroxydiclofenac, no gene assigned.
- 4-Hydroxybenzyl Ketoprofen Glucuronide [extracellular space] => 4-Hydroxybenzyl Ketoprofen Glucuronide [cytosol]. transport of D-Glucuronate 4-Hydroxybenzyl Ketoprofen Glucuronide, encoded by 765116.3.555_58.peg.
- 4-Hydroxybenzyl Ketoprofen [cytosol] => 4-Hydroxybenzyl Ketoprofen [extracellular space]. beta-glucuronidase reaction product export 4-Hydroxybenzyl Ketoprofen, no gene assigned.
- 4-Hydroxy Levamisole Glucuronide [extracellular space] => 4-Hydroxy Levamisole Glucuronide [cytosol]. transport of D-Glucuronate 4-Hydroxy Levamisole Glucuronide, encoded by 765116.3.555_58.peg.
- 4-Hydroxy Levamisole (M1) [cytosol] => 4-Hydroxy Levamisole (M1) [extracellular space]. beta-glucuronidase reaction product export 4-Hydroxy Levamisole (M1), no gene assigned.
- 4-Hydroxymethamphetamine Glucuronide [extracellular space] => 4-Hydroxymethamphetamine Glucuronide [cytosol]. transport of D-Glucuronate 4-Hydroxymethamphetamine Glucuronide, encoded by 765116.3.555_58.peg.
- 4-Hydroxymethamphetamine [cytosol] => 4-Hydroxymethamphetamine [extracellular space]. beta-glucuronidase reaction product export 4-Hydroxymethamphetamine, no gene assigned.
- 4-Hydroxypropranolol Glucuronide [extracellular space] => 4-Hydroxypropranolol Glucuronide [cytosol]. transport of D-Glucuronate 4-Hydroxypropranolol Glucuronide, encoded by 765116.3.555_58.peg.
- 4-Hydroxypropanolol [cytosol] => 4-Hydroxypropanolol [extracellular space]. beta-glucuronidase reaction product export 4-Hydroxypropanolol, no gene assigned.
- 4-Hydroxy Triazolam Glucuronide [extracellular space] => 4-Hydroxy Triazolam Glucuronide [cytosol]. transport of D-Glucuronate 4-Hydroxy Triazolam Glucuronide, encoded by 765116.3.555_58.peg.
- 4-Hydroxytriazolam [cytosol] => 4-Hydroxytriazolam [extracellular space]. beta-glucuronidase reaction product export 4-Hydroxytriazolam, no gene assigned.
- 4-Hydroxyvoriconazole Glucuronide [extracellular space] => 4-Hydroxyvoriconazole Glucuronide [cytosol]. transport of D-Glucuronate 4-Hydroxyvoriconazole Glucuronide, encoded by 765116.3.555_58.peg.
- 4-Hydroxyvoriconazole [cytosol] => 4-Hydroxyvoriconazole [extracellular space]. beta-glucuronidase reaction product export 4-Hydroxyvoriconazole, no gene assigned.
- 5-hydroxy-fluvastatin-glucuronide [extracellular space] => 5-hydroxy-fluvastatin-glucuronide [cytosol]. transport of D-Glucuronate 5-hydroxy-fluvastatin-glucuronide, encoded by 765116.3.555_58.peg.
- 5-hydroxy-fluvastatin [cytosol] => 5-hydroxy-fluvastatin [extracellular space]. beta-glucuronidase reaction product export 5-hydroxy-fluvastatin, no gene assigned.
- 5-Hydroxy-Sulfapyridine-O-Glucuronide [extracellular space] => 5-Hydroxy-Sulfapyridine-O-Glucuronide [cytosol]. transport of D-Glucuronate 5-Hydroxy-Sulfapyridine-O-Glucuronide, encoded by 765116.3.555_58.peg.
- 5-Hydroxy-Sulfapyridine [cytosol] => 5-Hydroxy-Sulfapyridine [extracellular space]. beta-glucuronidase reaction product export 5-Hydroxy-Sulfapyridine, no gene assigned.
- 6-beta-OH-gliclazide-glucuronide [extracellular space] => 6-beta-OH-gliclazide-glucuronide [cytosol]. transport of D-Glucuronate 6-beta-OH-gliclazide-glucuronide, encoded by 765116.3.555_58.peg.
- 6-beta-OH-gliclazide [cytosol] => 6-beta-OH-gliclazide [extracellular space]. beta-glucuronidase reaction product export 6-beta-OH-gliclazide, no gene assigned.
- 6-hydroxy-fluvastatin-glucuronide [extracellular space] => 6-hydroxy-fluvastatin-glucuronide [cytosol]. transport of D-Glucuronate 6-hydroxy-fluvastatin-glucuronide, encoded by 765116.3.555_58.peg.
- 6-hydroxy-fluvastatin [cytosol] => 6-hydroxy-fluvastatin [extracellular space]. beta-glucuronidase reaction product export 6-hydroxy-fluvastatin, no gene assigned.
- 7-beta-OH-gliclazide-glucuronide [extracellular space] => 7-beta-OH-gliclazide-glucuronide [cytosol]. Transport of D-Glucuronate (in),7-beta-OH-gliclazide-glucuronide, encoded by 765116.3.555_58.peg.
- 7-beta-OH-gliclazide [cytosol] => 7-beta-OH-gliclazide [extracellular space]. beta-glucuronidase reaction product export,7-beta-OH-gliclazide, no gene assigned.
- 7-hydroxy-Efavirenz Glucuronide [extracellular space] => 7-hydroxy-Efavirenz Glucuronide [cytosol]. transport of D-Glucuronate 7-hydroxy-Efavirenz Glucuronide, encoded by 765116.3.555_58.peg.
- 7-hydroxy-Efavirenz [cytosol] => 7-hydroxy-Efavirenz [extracellular space]. beta-glucuronidase reaction product export 7-hydroxy-Efavirenz, no gene assigned.
- 8,14-Dihydroxyefavirenz Glucuronide [extracellular space] => 8,14-Dihydroxyefavirenz Glucuronide [cytosol]. transport of D-Glucuronate 8 14-Dihydroxyefavirenz Glucuronide, encoded by 765116.3.555_58.peg.
- 8,14-Dihydroxyefavirenz [cytosol] => 8,14-Dihydroxyefavirenz [extracellular space]. beta-glucuronidase reaction product export 8 14-Dihydroxyefavirenz, no gene assigned.
- 8-hydroxy-Efavirenz Glucuronide [extracellular space] => 8-hydroxy-Efavirenz Glucuronide [cytosol]. transport of D-Glucuronate 8-hydroxy-Efavirenz Glucuronide, encoded by 765116.3.555_58.peg.
- 8-hydroxy-Efavirenz [cytosol] => 8-hydroxy-Efavirenz [extracellular space]. beta-glucuronidase reaction product export 8-hydroxy-Efavirenz, no gene assigned.
- N-acetyl-D-glucosamine [extracellular space] + Phosphoenolpyruvate [cytosol] => N-acetyl-D-glucosamine 6-phosphate(2-) [cytosol] + Pyruvate [cytosol]. N-Acetyl-D-glucosamine transport via PEP:Pyr PTS (EC 2.7.1.69), encoded by HMPREF9614_RS06700 and unknown gene and (HMPREF9614_RS06950 or HMPREF9614_RS00590) and (HMPREF9614_RS06950 or HMPREF9614_RS00590).
- Acetaminophen glucuronide [extracellular space] => Acetaminophen glucuronide [cytosol]. transport of D-Glucuronate Acetaminophen glucuronide, encoded by 765116.3.555_58.peg.
- Acetaminophen Glucuronide [extracellular space] => Acetaminophen Glucuronide [cytosol]. transport of D-Glucuronate Acetaminophen Glucuronide, encoded by 765116.3.555_58.peg.
- acetaminophen/ paracetamol [cytosol] => acetaminophen/ paracetamol [extracellular space]. beta-glucuronidase reaction product export Acetaminophen, no gene assigned.
- (R)-Acetoin [extracellular space] <=> (R)-Acetoin [cytosol]. R acetoin diffusion, no gene assigned.
- Acetyl 4-Aminobenzoylglycine Glucuronide [extracellular space] => Acetyl 4-Aminobenzoylglycine Glucuronide [cytosol]. transport of D-Glucuronate Acetyl 4-Aminobenzoylglycine Glucuronide, encoded by 765116.3.555_58.peg.
- Acetyl 4-Aminobenzoylglycine [cytosol] => Acetyl 4-Aminobenzoylglycine [extracellular space]. beta-glucuronidase reaction product export Acetyl 4-Aminobenzoylglycine, no gene assigned.
- Acetate [extracellular space] <=> Acetate [cytosol]. acetate transporter, no gene assigned.
- Adenosylcobalamin [extracellular space] + ATP [cytosol] + Water [cytosol] => Adenosylcobalamin [cytosol] + ADP [cytosol] + proton [cytosol] + hydrogenphosphate [cytosol]. Adenosylcobalamin transport via ABC system, encoded by 765116.3.688_54.peg or 765116.3.689_56.peg or 765116.3.690_55.peg or 765116.3.691_55.peg or 765116.3.926_56.peg.
- L-alanyl-L-aspartate [extracellular space] + ATP [cytosol] + Water [cytosol] => ADP [cytosol] + L-alanyl-L-aspartate [cytosol] + proton [cytosol] + hydrogenphosphate [cytosol]. L-alanyl-L-aspartate transport via ABC system, encoded by HMPREF9614_RS08865 or (HMPREF9614_RS08870 or HMPREF9614_RS03415) or HMPREF9614_RS10385 or HMPREF9614_RS08885.
- L-alanyl-L-glutamine [extracellular space] + ATP [cytosol] + Water [cytosol] => ADP [cytosol] + L-alanyl-L-glutamine [cytosol] + proton [cytosol] + hydrogenphosphate [cytosol]. L-alanyl-L-glutamine transport via ABC system, encoded by HMPREF9614_RS08865 or (HMPREF9614_RS03415 or HMPREF9614_RS08870) or HMPREF9614_RS10385 or HMPREF9614_RS08885.
- L-alanyl-L-glutamate [extracellular space] + ATP [cytosol] + Water [cytosol] => ADP [cytosol] + L-alanyl-L-glutamate [cytosol] + proton [cytosol] + hydrogenphosphate [cytosol]. L-alanyl-L-glutamate transport via ABC system, encoded by HMPREF9614_RS08865 or (HMPREF9614_RS03415 or HMPREF9614_RS08870) or HMPREF9614_RS10385 or HMPREF9614_RS08885.
- L-alanylglycine [extracellular space] + ATP [cytosol] + Water [cytosol] => ADP [cytosol] + L-alanylglycine [cytosol] + proton [cytosol] + hydrogenphosphate [cytosol]. L-alanylglycine transport via ABC system, encoded by HMPREF9614_RS08865 or (HMPREF9614_RS03415 or HMPREF9614_RS08870) or HMPREF9614_RS10385 or HMPREF9614_RS08885.
- L-alanyl-L-histidine [extracellular space] + ATP [cytosol] + Water [cytosol] => ADP [cytosol] + L-alanyl-L-histidine [cytosol] + proton [cytosol] + hydrogenphosphate [cytosol]. L-alanyl-L-histidine transport via ABC system, encoded by HMPREF9614_RS08865 or (HMPREF9614_RS08870 or HMPREF9614_RS03415) or HMPREF9614_RS10385 or HMPREF9614_RS08885.
- L-alanyl-L-leucine [extracellular space] + ATP [cytosol] + Water [cytosol] => ADP [cytosol] + L-alanyl-L-leucine [cytosol] + proton [cytosol] + hydrogenphosphate [cytosol]. L-alanyl-L-leucine transport via ABC system, encoded by HMPREF9614_RS08865 or (HMPREF9614_RS03415 or HMPREF9614_RS08870) or HMPREF9614_RS10385 or HMPREF9614_RS08885.
- L-alanine [extracellular space] <=> L-alanine [cytosol]. Transport of Alanine via Pat4, encoded by 765116.3.307.peg or 765116.3.506.peg or 765116.3.507.peg or 765116.3.1485.peg.
- L-alanyl-L-threonine [extracellular space] + ATP [cytosol] + Water [cytosol] => ADP [cytosol] + L-alanyl-L-threonine [cytosol] + proton [cytosol] + hydrogenphosphate [cytosol]. L-alanyl-L-threonine transport via ABC system, encoded by HMPREF9614_RS08865 or (HMPREF9614_RS03415 or HMPREF9614_RS08870) or HMPREF9614_RS10385 or HMPREF9614_RS08885.
- L-alanine [extracellular space] + proton [extracellular space] => L-alanine [cytosol] + proton [cytosol]. L-alanine transport in via proton symport, encoded by HMPREF9614_RS04745.
- Allantoin [extracellular space] + proton [extracellular space] <=> Allantoin [cytosol] + proton [cytosol]. Allatoin transport in via proton symport, encoded by (HMPREF9614_RS05440 or HMPREF9614_RS00335) or WP_002519192.1.
- 4-Hydroxyalprazolam Glucuronide [extracellular space] => 4-Hydroxyalprazolam Glucuronide [cytosol]. transport of D-Glucuronate 4-Hydroxyalprazolam Glucuronide, encoded by 765116.3.555_58.peg.
- 4-Hydroxyalprazolam [cytosol] => 4-Hydroxyalprazolam [extracellular space]. beta-glucuronidase reaction product export 4-Hydroxyalprazolam, no gene assigned.
- Alpha-Hydroxyalprazolam Glucuronide [extracellular space] => Alpha-Hydroxyalprazolam Glucuronide [cytosol]. transport of D-Glucuronate Alpha-Hydroxyalprazolam Glucuronide, encoded by 765116.3.555_58.peg.
- Alpha-Hydroxyalprazolam [cytosol] => Alpha-Hydroxyalprazolam [extracellular space]. beta-glucuronidase reaction product export Alpha-Hydroxyalprazolam, no gene assigned.
- Desmethylalfentanil Glucuronide (AM14 Glucuronide) [extracellular space] => Desmethylalfentanil Glucuronide (AM14 Glucuronide) [cytosol]. transport of D-Glucuronate Desmethylalfentanil Glucuronide (AM14 Glucuronide), encoded by 765116.3.555_58.peg.
- Desmethylalfentanil (AM14) [cytosol] => Desmethylalfentanil (AM14) [extracellular space]. beta-glucuronidase reaction product export Desmethylalfentanil (AM14), no gene assigned.
- AM1c (cyclosporine) [cytosol] => AM1c (cyclosporine) [extracellular space]. beta-glucuronidase reaction product export AM1c (cyclosporine), no gene assigned.
- AM1c-glucuronide (cyclosporine) [extracellular space] => AM1c-glucuronide (cyclosporine) [cytosol]. transport of D-Glucuronate AM1c-glucuronide (cyclosporine), encoded by 765116.3.555_58.peg.
- N-(4-Hydroxyphenyl)Propanamide Glucuronide (AM5 Glucuronide) [extracellular space] => N-(4-Hydroxyphenyl)Propanamide Glucuronide (AM5 Glucuronide) [cytosol]. transport of D-Glucuronate N-(4-Hydroxyphenyl)Propanamide Glucuronide (AM5 Glucuronide), encoded by 765116.3.555_58.peg.
- N-(4-Hydroxyphenyl)Propanamide (AM5) [cytosol] => N-(4-Hydroxyphenyl)Propanamide (AM5) [extracellular space]. beta-glucuronidase reaction product export N-(4-Hydroxyphenyl)Propanamide (AM5), no gene assigned.
- Desmethylnoralfentanil Glucuronide (AM6 Glucuronide) [extracellular space] => Desmethylnoralfentanil Glucuronide (AM6 Glucuronide) [cytosol]. transport of D-Glucuronate Desmethylnoralfentanil Glucuronide (AM6 Glucuronide), encoded by 765116.3.555_58.peg.
- Desmethylnoralfentanil (AM6) [cytosol] => Desmethylnoralfentanil (AM6) [extracellular space]. beta-glucuronidase reaction product export Desmethylnoralfentanil (AM6), no gene assigned.
- Carboxylamiodarone Glucuronide (M19) [extracellular space] => Carboxylamiodarone Glucuronide (M19) [cytosol]. transport of D-Glucuronate Carboxylamiodarone Glucuronide (M19), encoded by 765116.3.555_58.peg.
- Carboxylamiodarone (M12) [cytosol] => Carboxylamiodarone (M12) [extracellular space]. beta-glucuronidase reaction product export Carboxylamiodarone (M12), no gene assigned.
- Amiodarone Glucuronide (M16) [extracellular space] => Amiodarone Glucuronide (M16) [cytosol]. transport of D-Glucuronate Amiodarone Glucuronide (M16), encoded by 765116.3.555_58.peg.
- Amiodarone [cytosol] => Amiodarone [extracellular space]. beta-glucuronidase reaction product export Amiodarone, no gene assigned.
- Amantadine M6 Glucuronide [extracellular space] => Amantadine M6 Glucuronide [cytosol]. transport of D-Glucuronate Amantadine M6 Glucuronide, encoded by 765116.3.555_58.peg.
- Oxidation Product Of M3 M6 [cytosol] => Oxidation Product Of M3 M6 [extracellular space]. beta-glucuronidase reaction product export Oxidation Product Of M3 M6, no gene assigned.
- 4-Aminobenzoylglycine Glucuronide [extracellular space] => 4-Aminobenzoylglycine Glucuronide [cytosol]. transport of D-Glucuronate 4-Aminobenzoylglycine Glucuronide, encoded by 765116.3.555_58.peg.
- 4-Aminobenzoylglycine [cytosol] => 4-Aminobenzoylglycine [extracellular space]. beta-glucuronidase reaction product export 4-Aminobenzoylglycine, no gene assigned.
- Arbutin [extracellular space] + Phosphoenolpyruvate [cytosol] => Arbutin 6-phosphate [cytosol] + Pyruvate [cytosol]. arbutin transport via PEP:Pyr PTS, encoded by unknown gene and HMPREF9614_RS02620 and HMPREF9614_RS02620 and HMPREF9614_RS06700 and HMPREF9614_RS02620.
- D-Arabinose [extracellular space] + ATP [cytosol] + Water [cytosol] => ADP [cytosol] + D-Arabinose [cytosol] + proton [cytosol] + hydrogenphosphate [cytosol]. L-arabinose transport via ABC system, no gene assigned.
- L-asparagine [extracellular space] + proton [extracellular space] <=> L-asparagine [cytosol] + proton [cytosol]. L-asparagine reversible transport via proton symport, no gene assigned.
- atorvastatin-acid [cytosol] => atorvastatin-acid [extracellular space]. beta-glucuronidase reaction product export atorvastatin-acid, no gene assigned.
- atorvastatin-acyl-glucuronide / G2 [extracellular space] => atorvastatin-acyl-glucuronide / G2 [cytosol]. transport of D-Glucuronate atorvastatin-acyl-glucuronide / G2, encoded by 765116.3.555_58.peg.
- atorvastatin-ether-glucuronide -G1 [extracellular space] => atorvastatin-ether-glucuronide -G1 [cytosol]. transport of D-Glucuronate atorvastatin-ether-glucuronide -G1, encoded by 765116.3.555_58.peg.
- atorvastatin-lactone-ether-glucuronide / G3 [extracellular space] => atorvastatin-lactone-ether-glucuronide / G3 [cytosol]. transport of D-Glucuronate atorvastatin-lactone-ether-glucuronide / G3, encoded by 765116.3.555_58.peg.
- atorvastatin-lactone [cytosol] => atorvastatin-lactone [extracellular space]. beta-glucuronidase reaction product export atorvastatin-lactone, no gene assigned.
- Bis-(P-Hydroxy-Phenyl)-Pyridyl-2-Methane Glucuronide [extracellular space] => Bis-(P-Hydroxy-Phenyl)-Pyridyl-2-Methane Glucuronide [cytosol]. transport of D-Glucuronate Bis-(P-Hydroxy-Phenyl)-Pyridyl-2-Methane Glucuronide, encoded by 765116.3.555_58.peg.
- (Bis-(P-Hydroxyphenyl)-Pyridyl-2-Methane [cytosol] => (Bis-(P-Hydroxyphenyl)-Pyridyl-2-Methane [extracellular space]. beta-glucuronidase reaction product export (Bis-(P-Hydroxyphenyl)-Pyridyl-2-Methane, no gene assigned.
- BILR 355 [cytosol] => BILR 355 [extracellular space]. beta-glucuronidase reaction product export BILR 355, no gene assigned.
- BILR M10 [extracellular space] => BILR M10 [cytosol]. transport of D-Glucuronate BILR M10, encoded by 765116.3.555_58.peg.
- BILR M12 [extracellular space] => BILR M12 [cytosol]. transport of D-Glucuronate BILR M12, encoded by 765116.3.555_58.peg.
- BILR M14 [cytosol] => BILR M14 [extracellular space]. beta-glucuronidase reaction product export BILR M14, no gene assigned.
- BILR M15 [extracellular space] => BILR M15 [cytosol]. transport of D-Glucuronate BILR M15, encoded by 765116.3.555_58.peg.
- BILR M16 [extracellular space] => BILR M16 [cytosol]. transport of D-Glucuronate BILR M16, encoded by 765116.3.555_58.peg.
- BILR M7 [cytosol] => BILR M7 [extracellular space]. beta-glucuronidase reaction product export BILR M7, no gene assigned.
- Bosentan Glucuronide [extracellular space] => Bosentan Glucuronide [cytosol]. transport of D-Glucuronate Bosentan Glucuronide, encoded by 765116.3.555_58.peg.
- Bosentan [cytosol] => Bosentan [extracellular space]. beta-glucuronidase reaction product export Bosentan, no gene assigned.
- ATP [cytosol] + Biotin [extracellular space] + Water [cytosol] => ADP [cytosol] + Biotin [cytosol] + proton [cytosol] + hydrogenphosphate [cytosol]. Biotin transport via ABC system, encoded by 765116.3.1532_18.peg.
- Benzoic Acid Glucuronide [extracellular space] => Benzoic Acid Glucuronide [cytosol]. transport of D-Glucuronate Benzoic acid glucuronide, encoded by 765116.3.555_58.peg.
- benzoate [cytosol] => benzoate [extracellular space]. beta-glucuronidase reaction product export Benzoate, no gene assigned.
- S-carboxy ibuprofen glucuronide [extracellular space] => S-carboxy ibuprofen glucuronide [cytosol]. Transport of D-Glucuronate (in),S-carboxy ibuprofen glucuronide, encoded by 765116.3.555_58.peg.
- S-carboxy ibuprofen [cytosol] => S-carboxy ibuprofen [extracellular space]. beta-glucuronidase reaction product export,S-carboxy ibuprofen, no gene assigned.
- calcium(2+) [extracellular space] + proton [cytosol] => calcium(2+) [cytosol] + proton [extracellular space]. Calcium transport via proton antiport, irreversible, no gene assigned.
- ATP [cytosol] + Cob(I)alamin [extracellular space] + Water [cytosol] => ADP [cytosol] + Cob(I)alamin [cytosol] + proton [cytosol] + hydrogenphosphate [cytosol]. Cob(1)alamin transport via ABC system (EC 3.6.3.33), encoded by HMPREF9614_RS07865 and unknown gene and HMPREF9614_RS07870 and unknown gene.
- ATP [cytosol] + Cob(II)alamin [extracellular space] + Water [cytosol] => ADP [cytosol] + Cob(II)alamin [cytosol] + proton [cytosol] + hydrogenphosphate [cytosol]. Cob(II)alamin transport via ABC system, encoded by HMPREF9614_RS07865 and unknown gene and HMPREF9614_RS07870.
- Carbamazepine Glucuronide [extracellular space] => Carbamazepine Glucuronide [cytosol]. transport of D-Glucuronate Carbamazepine Glucuronide, encoded by 765116.3.555_58.peg.
- Carbamazepine [cytosol] => Carbamazepine [extracellular space]. beta-glucuronidase reaction product export Carbamazepine, no gene assigned.
- ATP [cytosol] + Cadmium [cytosol] + Water [cytosol] => ADP [cytosol] + Cadmium [extracellular space] + proton [cytosol] + hydrogenphosphate [cytosol]. cadmium transport out via ABC system (EC 3.6.3.3, 3.6.3.46), encoded by HMPREF9614_RS00665 or HMPREF9614_RS05605.
- Cadmium [cytosol] + proton [extracellular space] + potassium [extracellular space] <=> Cadmium [extracellular space] + proton [cytosol] + potassium [cytosol]. cadmium transport out via antiport, reversible, encoded by HMPREF9614_RS03195.
- potassium [extracellular space] <=> potassium [cytosol]. potassium transport via uniport reversible (facilitated diffusion), no gene assigned.
- proton [extracellular space] + potassium [cytosol] => proton [cytosol] + potassium [extracellular space]. potassium proton antiporter irreversible, encoded by HMPREF9614_RS02350 or HMPREF9614_RS02345.
- ATP [cytosol] + Water [cytosol] + potassium [extracellular space] => ADP [cytosol] + proton [extracellular space] + potassium [cytosol] + hydrogenphosphate [cytosol]. H+/K+ Gastric/Non-Gastric P-ATPase And ABC ATPase (EC 3.6.3.10, 3.6.3.12), encoded by HMPREF9614_RS07820 or HMPREF9614_RS07825 or HMPREF9614_RS07815.
- proton [extracellular space] + potassium [extracellular space] + Zinc [cytosol] <=> proton [cytosol] + potassium [cytosol] + Zinc [extracellular space]. Zinc transport out via antiport, encoded by HMPREF9614_RS03195.
- ATP [cytosol] + Water [cytosol] + Zinc [extracellular space] => ADP [cytosol] + proton [cytosol] + hydrogenphosphate [cytosol] + Zinc [cytosol]. zinc transport via ABC system (EC 3.6.3.5), encoded by (HMPREF9614_RS00325 or HMPREF9614_RS10200) and HMPREF9614_RS00315 and HMPREF9614_RS00305.
- CD6168 Glucuronide [extracellular space] => CD6168 Glucuronide [cytosol]. transport of D-Glucuronate CD6168 Glucuronide, encoded by 765116.3.555_58.peg.
- CD6168 [cytosol] => CD6168 [extracellular space]. beta-glucuronidase reaction product export CD6168, no gene assigned.
- cellobiose [extracellular space] + Phosphoenolpyruvate [cytosol] => 6-Phospho-beta-D-glucosyl-(1,4)-D-glucose [cytosol] + Pyruvate [cytosol]. cellobiose transport via PEPPyr PTS, encoded by unknown gene and HMPREF9614_RS02800.
- ATP [cytosol] + L-cysteinylglycine [extracellular space] + Water [cytosol] => ADP [cytosol] + L-cysteinylglycine [cytosol] + proton [cytosol] + hydrogenphosphate [cytosol]. L-cysteinylglycine transport via ABC system, encoded by HMPREF9614_RS08865 or (HMPREF9614_RS03415 or HMPREF9614_RS08870) or HMPREF9614_RS10385 or HMPREF9614_RS08885.
- Chloramphenicol 3-Glucuronide [extracellular space] => Chloramphenicol 3-Glucuronide [cytosol]. transport of D-Glucuronate Chloramphenicol 3-Glucuronide, encoded by 765116.3.555_58.peg.
- Chloramphenicol [cytosol] => Chloramphenicol [extracellular space]. beta-glucuronidase reaction product export Chloramphenicol, no gene assigned.
- Carboxycelecoxib Glucuronide [extracellular space] => Carboxycelecoxib Glucuronide [cytosol]. transport of D-Glucuronate Carboxycelecoxib Glucuronide, encoded by 765116.3.555_58.peg.
- Carboxycelecoxib [cytosol] => Carboxycelecoxib [extracellular space]. beta-glucuronidase reaction product export Carboxycelecoxib, no gene assigned.
- Celecoxib Glucuronide [extracellular space] => Celecoxib Glucuronide [cytosol]. transport of D-Glucuronate Celecoxib Glucuronide, encoded by 765116.3.555_58.peg.
- Celecoxib [cytosol] => Celecoxib [extracellular space]. beta-glucuronidase reaction product export Celecoxib, no gene assigned.
- Clopidogrel Carboxylic Acid [cytosol] => Clopidogrel Carboxylic Acid [extracellular space]. beta-glucuronidase reaction product export Clopidogrel Carboxylic Acid, no gene assigned.
- Clopidogrel Acyl-Beta-D-Glucuronide [extracellular space] => Clopidogrel Acyl-Beta-D-Glucuronide [cytosol]. transport of D-Glucuronate Clopidogrel Acyl-Beta-D-Glucuronide, encoded by 765116.3.555_58.peg.
- Carbon dioxide [extracellular space] <=> Carbon dioxide [cytosol]. CO2 Transporter via Diffusion, no gene assigned.
- Co2+ [cytosol] <=> Co2+ [extracellular space]. cobalt transport in/out via permease (no H+), encoded by HMPREF9614_RS05005.
- cerivastatin-M1 [cytosol] => cerivastatin-M1 [extracellular space]. beta-glucuronidase reaction product export cerivastatin-M1, no gene assigned.
- cerivastatin-M23 [cytosol] => cerivastatin-M23 [extracellular space]. beta-glucuronidase reaction product export cerivastatin-M23, no gene assigned.
- cytosine [extracellular space] + proton [extracellular space] <=> cytosine [cytosol] + proton [cytosol]. cytosine transport inout via proton symporter, encoded by (unknown gene and WP_002546206.1) or (HMPREF9614_RS05440 or HMPREF9614_RS00335).
- cerivastatin-M1-glucuronide [extracellular space] => cerivastatin-M1-glucuronide [cytosol]. transport of D-Glucuronate cerivastatin-M1-glucuronide, encoded by 765116.3.555_58.peg.
- cerivastatin-M23-glucuronide [extracellular space] => cerivastatin-M23-glucuronide [cytosol]. transport of D-Glucuronate cerivastatin-M23-glucuronide, encoded by 765116.3.555_58.peg.